Glutamate Metabolism in Escherichia coli str. K-12 substr. MG1655
Subsystem of fumarateaerobicNH4 (SBRG/MetPath), a genome-scale metabolic model of Escherichia coli str. K-12 substr. MG1655. It holds 6 reactions and 11 genes.

- L-Glutamine + H2O => L-Glutamate + Ammonium in the periplasm. Glutaminase (EC 1.4.1.13, 1.4.7.1, 3.5.1.2), encoded by ansB.
- ATP + L-Glutamate + Ammonium => ADP + L-Glutamine + H+ + Phosphate in the cytosol. Glutamine synthetase (EC 6.3.1.2), encoded by glnA or puuA.
- L-Glutamine + H2O => L-Glutamate + Ammonium in the cytosol. Glutaminase (EC 1.4.1.13, 1.4.7.1, 3.5.1.2), encoded by pabB or glsA or glsB.
- L-Glutamate + H+ => 4-Aminobutanoate + CO2 in the cytosol. Glutamate Decarboxylase (EC 4.1.1.15), encoded by gadA or gadB.
- L-Glutamate + H2O + NADP+ <=> 2-Oxoglutarate + H+ + NADPH + Ammonium in the cytosol. Glutamate dehydrogenase (NADP) (EC 1.4.1.13, 1.4.1.3, 1.4.1.4), encoded by gdhA.
- 2-Oxoglutarate + L-Glutamine + H+ + NADPH => 2 L-Glutamate + NADP+ in the cytosol. Glutamate synthase (NADPH) (EC 1.4.1.13), encoded by gltB and gltD.